Cardiolipin Biosynthesis CL(15:0/a-15:0/i-18:0/a-21:0) (SMP0222571)

Organism: Homo sapiens
Category: Metabolite Pathway / Metabolic

Description:
Cardiolipin (CL) is an important component of the inner mitochondrial membrane where it constitutes about 20% of the total lipid composition. It is essential for the optimal function of numerous enzymes that are involved in mitochondrial energy metabolism (Wikipedia). Cardiolipin biosynthesis occurs mainly in the mitochondria, but there also exists an alternative synthesis route for CDP-diacylglycerol that takes place in the endoplasmic reticulum. This second route may supplement this pathway. All membrane-localized enzymes are coloured dark green in the image. First, dihydroxyacetone phosphate (or glycerone phosphate) from glycolysis is used by the cytosolic enzyme glycerol-3-phosphate dehydrogenase [NAD(+)] to synthesize sn-glycerol 3-phosphate. Second, the mitochondrial outer membrane enzyme glycerol-3-phosphate acyltransferase esterifies an acyl-group to the sn-1 position of sn-glycerol 3-phosphate to form 1-acyl-sn-glycerol 3-phosphate (lysophosphatidic acid or LPA). Third, the enzyme 1-acyl-sn-glycerol-3-phosphate acyltransferase converts LPA into phosphatidic acid (PA or 1,2-diacyl-sn-glycerol 3-phosphate) by esterifying an acyl-group to the sn-2 position of the glycerol backbone. PA is then transferred to the inner mitochondrial membrane to continue cardiolipin synthesis. Fourth, magnesium-dependent phosphatidate cytidylyltransferase catalyzes the conversion of PA into CDP-diacylglycerol. Fifth, CDP-diacylglycerol--glycerol-3-phosphate 3-phosphatidyltransferase synthesizes phosphatidylglycerophosphate (PGP). Sixth, phosphatidylglycerophosphatase and protein-tyrosine phosphatase dephosphorylates PGP to form phosphatidylglycerol (PG). Last, cardiolipin synthase catalyzes the synthesis of cardiolipin by transferring a phosphatidyl group from a second CDP-diacylglycerol to PG. It requires a divalent metal cation cofactor.

Proteins:
Glycerol-3-phosphate dehydrogenase [NAD(+)], cytoplasmic (GPD1, P21695); 1-Acyl-sn-glycerol-3-phosphate acyltransferase epsilon (AGPAT5, Q9NUQ2); Phosphatidate cytidylyltransferase 2 (CDS2, O95674); CDP-diacylglycerol--glycerol-3-phosphate 3-phosphatidyltransferase, mitochondrial (PGS1, Q32NB8); Phosphatidylglycerophosphatase and protein-tyrosine phosphatase 1 (PTPMT1, Q8WUK0); Cardiolipin synthase (CRLS1, Q9UJA2); Glycerol-3-phosphate acyltransferase

Genes in the diagram:
GPAM

Metabolites:
CDP-DG(15:0/15:0); Coenzyme A; Cytidine monophosphate; Cytidine triphosphate; Dihydroxyacetone phosphate; Glycerol 3-phosphate; Hydrogen Ion; LysoPA(15:0/0:0); NAD; NADH; Oleoyl-CoA; PA(15:0/15:0); PG(16:0/16:0); PGP(15:0/15:0); Phosphate; Pyrophosphate; Tetradecanoyl-CoA ; Water

Reactions among these elements:
1. Dihydroxyacetone phosphate + NADH => Glycerol 3-phosphate + NAD; enzyme: Glycerol-3-phosphate dehydrogenase [NAD(+)], cytoplasmic (GPD1)
2. CDP-DG(15:0/15:0) + Glycerol 3-phosphate => PGP(15:0/15:0) + Cytidine monophosphate; enzyme: CDP-diacylglycerol--glycerol-3-phosphate 3-phosphatidyltransferase, mitochondrial

References:
PMID 16678169, PMID 21173190, PMID 22409430, PMID 16460752, PMID 24549054, PMID 7772607, PMID 14702039, PMID 17974005